One subsystem of E. coli iJR904 (bioasp/meneco-pp), a genome-scale metabolic model of an organism or community that the file does not name: 176 reactions.
The model file names no subsystems; reactions are grouped by the subsystem or pathway that their identifiers have in BiGG, VMH, KEGG or MetaCyc, so a group may be only a fragment of its pathway.

Boundary reactions, cytosol, leaves the system: 4-Hydroxy-benzyl alcohol; 5'-deoxyribose.
Boundary reactions, extraorganism, both ways: (S)-Propane-1,2-diol; 1,5-Diaminopentane; Meso-2,6-Diaminoheptanedioate; 2-Dehydro-3-deoxy-D-gluconate; 4-Aminobutanoate; Acetate; Acetoacetate; Acetaldehyde; N-Acetyl-D-galactosamine; N-Acetyl-D-mannosamine; N-Acetylneuraminate; Adenine; Adenosine; Adenosylcobalamin; 2-Oxoglutarate; ala-D; ala-L; D-Alanyl-D-alanine; Allantoin; AMP C10H12N5O7P; arab-L; arg-L; asn-L; Arsenite; asp-L; Butyrate (n-C4:0); Butanesulfonate; Calcium; Cobinamide; Cob(I)alamin; Cadmium; Cys Gly C5H10N2O3S; Choline C5H14NO; Citrate; Chloride; CMP C9H12N3O8P; CO2; Co2+; L-Carnitine; Copper; Cyanate; cys-L; Cytidine; dad-2; Deoxycytidine; Dodecanoate (n-C12:0); Deoxyguanosine; Deoxyinosine; Dimethyl sulfide; Dopamine; DTMP C10H13N2O8P; Deoxyuridine; Ethanolamine; Ethanesulfonate; Ethanol; Formaldehyde; Fe2+; Ferrichrome; Formate; D-Fructose; D-Fructuronate; fuc-L; Fumarate; D-Glucose 6-phosphate; D-Galactose; galct-D; galctn-D; Galactitol; D-Galacturonate; D-Glucosamine; Gamma-butyrobetaine; D-Gluconate; D-Glucarate; D-Glucuronate; gln-L; glu-L; Glycine betaine; Glycerol 3-phosphate; Glycerol; Glycolate C2H3O3; Guanosine; Oxidized glutathione; Reduced glutathione; GTP C10H12N5O14P3; Guanine; Hydrogen; Hydrogen peroxide; Hydrogen sulfide; H+; Hexadecanoate (n-C16:0); Mercury charged 2 Hg; his-L; hom-L; Hypoxanthine; idon-L; ile-L; Indole; Myo-Inositol; Inosine; Isethionic acid; Potassium; lac-D; lac-L; Lactose C12H22O11; leu-L; lys-L; lyx-L; mal-D; mal-L; Maltose C12H22O11; Maltohexaose; Maltotriose C18H32O16; D-Mannose 6-phosphate; D-Mannose; Melibiose C12H22O11; met-D; met-L; metsox-R-L; metsox-S-L; Magnesium; Manganese; D-Mannitol; Methanesulfonate; Nitrous oxide; Sodium; Nicotinate; Ammonium; Nickel; NMN C11H14N2O8P; Nitrite; Nitrate; Nitric oxide; O2; Octadecanoate (n-C18:0); Octadecenoate (n-C18:1); Orotate C5H3N2O4; phe-L; Protoheme C34H30FeN4O4; Phosphate; (R)-Pantothenate; Propionate (n-C3:0); Phenylpropanoate; Phosphonate; pro-L; Pyruvate; rib-D; L-Rhamnose; sbt-D; ser-D; ser-L.
Boundary reactions, extraorganism, both ways: Shikimate; Sulfite; Sulfate; Spermidine; Succinate; Sucrose C12H22O11; Taurine C2H7NO3S; Thiamin; thr-L; Thymidine C10H14N2O5; Trimethylamine; Trimethylamine N-oxide; Trehalose; Thiosulfate; Tetradecanoate (n-C14:0); Tyramine; tyr-L; Uracil; Urea CH4N2O; Uridine; val-L; Xanthine; Xanthosine; Zinc.

Subsystem: Exchange/demand reaction